Pathway: Carbon fixation in photosynthetic organisms - Azotobacter vinelandii CA
KEGG pathway avl00710
Organism: Azotobacter vinelandii CA (Prokaryotes > Bacteria > other Gammaproteobacteria > Azotobacter)
The steps and any description are KEGG's general ones. This genome's genes are matched to them by orthology.
Class: Metabolism > Energy metabolism

CAM (Crassulacean acid metabolism), light (module M00169, complete in this genome)
Step 1: (S)-Malate <=> Pyruvate + CO2. (S)-Malate + NADP+ <=> Pyruvate + CO2 + NADPH + H+ (R00216, EC 1.1.1.40). Catalysed by malate dehydrogenase (oxaloacetate-decarboxylating)(NADP+): maeB2 (AvCA_43250), maeB (AvCA_45330).
Step 2: Pyruvate => Phosphoenolpyruvate. ATP + Pyruvate + Orthophosphate <=> AMP + Phosphoenolpyruvate + Diphosphate (R00206, EC 2.7.9.1). Catalysed by pyruvate, orthophosphate dikinase: ppdK (AvCA_17850).

Reductive pentose phosphate cycle (Calvin cycle) (module M00165, partly present)
Step 1: CO2 + D-Ribulose 1,5-bisphosphate => 3-Phospho-D-glycerate. Reaction R00024. No gene is listed for this step.
Step 2: 3-Phospho-D-glycerate => 3-Phospho-D-glyceroyl phosphate. ATP + 3-Phospho-D-glycerate <=> ADP + 3-Phospho-D-glyceroyl phosphate (R01512, EC 2.7.2.3). Catalysed by phosphoglycerate kinase: pgk (AvCA_05590).
Step 3: 3-Phospho-D-glyceroyl phosphate => D-Glyceraldehyde 3-phosphate. D-Glyceraldehyde 3-phosphate + Orthophosphate + NAD+ <=> 3-Phospho-D-glyceroyl phosphate + NADH + H+ (R01061, EC 1.2.1.12). Catalysed by glyceraldehyde 3-phosphate dehydrogenase (phosphorylating): gapB (AvCA_14580).
Step 4: D-Glyceraldehyde 3-phosphate <=> Glycerone phosphate (R01015, EC 5.3.1.1). Catalysed by triosephosphate isomerase (TIM): tpiA-2 (AvCA_45770), tpiA-3 (AvCA_49910), tpiA-1 (AvCA_49960).
Step 5: D-Glyceraldehyde 3-phosphate + Glycerone phosphate => D-Fructose 1,6-bisphosphate. D-Fructose 1,6-bisphosphate <=> Glycerone phosphate + D-Glyceraldehyde 3-phosphate (R01068, EC 4.1.2.13). Catalysed by fructose-bisphosphate aldolase, class II: fba (AvCA_05600).
Step 6: D-Fructose 1,6-bisphosphate => D-Fructose 6-phosphate. D-Fructose 1,6-bisphosphate + H2O <=> D-Fructose 6-phosphate + Orthophosphate (R00762, EC 3.1.3.11). Catalysed by fructose-1,6-bisphosphatase I: fbp (AvCA_45640).
Step 7: D-Fructose 6-phosphate + D-Glyceraldehyde 3-phosphate <=> D-Erythrose 4-phosphate + D-Xylulose 5-phosphate (R01067, EC 2.2.1.1). Catalysed by transketolase: tktA-3 (AvCA_05570), tktA-1 (AvCA_22150), tktA-2 (AvCA_27330).
Step 8: D-Erythrose 4-phosphate + Glycerone phosphate => Sedoheptulose 1,7-bisphosphate. Sedoheptulose 1,7-bisphosphate <=> Glycerone phosphate + D-Erythrose 4-phosphate (R01829, EC 4.1.2.13). Catalysed by fructose-bisphosphate aldolase, class II: fba.
Step 9: From the product of step 7: D-Erythrose 4-phosphate + D-Fructose 6-phosphate => Sedoheptulose 7-phosphate + D-Glyceraldehyde 3-phosphate. Sedoheptulose 7-phosphate + D-Glyceraldehyde 3-phosphate <=> D-Erythrose 4-phosphate + D-Fructose 6-phosphate (R08575, EC 2.2.1.2). Catalysed by transaldolase: talB-1 (AvCA_22140), talB-2 (AvCA_27340), talB-3 (AvCA_32700).
Step 10: From the product of step 8: Sedoheptulose 1,7-bisphosphate => Sedoheptulose 7-phosphate. Reaction R01845. No gene is listed for this step.
Step 11: Sedoheptulose 7-phosphate + D-Glyceraldehyde 3-phosphate <=> D-Ribose 5-phosphate + D-Xylulose 5-phosphate (R01641, EC 2.2.1.1). Catalysed by transketolase: tktA-3, tktA-1, tktA-2.
Step 12: D-Ribose 5-phosphate <=> D-Ribulose 5-phosphate (R01056, EC 5.3.1.6). Catalysed by ribose 5-phosphate isomerase A: rpiA-1 (AvCA_22160), rpiA-2 (AvCA_48280); ribose 5-phosphate isomerase B: rpiB (AvCA_22120).
Step 13: From the product of step 11: D-Xylulose 5-phosphate => D-Ribulose 5-phosphate. D-Ribulose 5-phosphate <=> D-Xylulose 5-phosphate (R01529, EC 5.1.3.1). Catalysed by ribulose-phosphate 3-epimerase: rpe (AvCA_46660).
Step 14: D-Ribulose 5-phosphate => D-Ribulose 1,5-bisphosphate. Reaction R01523. No gene is listed for this step.

C4-dicarboxylic acid cycle, phosphoenolpyruvate carboxykinase type (module M00170, partly present)
Step 1: Phosphoenolpyruvate => Oxaloacetate. Orthophosphate + Oxaloacetate <=> H2O + Phosphoenolpyruvate + CO2 (R00345, EC 4.1.1.31). Catalysed by phosphoenolpyruvate carboxylase: ppc (AvCA_39300).
Step 2: Oxaloacetate <=> L-Aspartate. Reaction R00355. No gene is listed for this step.
Step 3: L-Aspartate <=> Oxaloacetate. Reaction R00355. No gene is listed for this step.
Step 4: Oxaloacetate => Phosphoenolpyruvate. ATP + Oxaloacetate <=> ADP + Phosphoenolpyruvate + CO2 (R00341, EC 4.1.1.49). Catalysed by phosphoenolpyruvate carboxykinase (ATP): pckA (AvCA_05450).

Modules complete in this genome
* CAM (Crassulacean acid metabolism), light (M00169)
